One subsystem of SRR9205927.asm1 (Gibbons-Lab/2021_microbiome_course_data), a genome-scale metabolic model of an organism or community that the file does not name: 7 reactions and 4 genes.
The model file names no subsystems; reactions are grouped by the subsystem or pathway that their identifiers have in BiGG, VMH, KEGG or MetaCyc, so a group may be only a fragment of its pathway.

reaction | equation | compartment | EC | gene rule | PMID
Fatty acid  CoA ligase  hexadecanoate | ATP + CoA + Hexadecanoate (n-C16:0) → AMP + Palmitoyl-CoA (n-C16:0CoA) + Diphosphate | cytosol | 6.2.1.3 | k141_31_47 or k141_61_50 or k141_96_23 or k141_96_53 | -
Fatty acid  CoA ligase  hexadecenoate | ATP + CoA + Hexadecenoate (n-C16:1) → AMP + Hexadecenoyl-CoA (n-C16:1CoA) + Diphosphate | cytosol | - | k141_31_47 or k141_61_50 or k141_96_23 or k141_96_53 | -
Fatty acid  CoA ligase  octadecanoate | ATP + CoA + Octadecanoate (n-C18:0) → AMP + Diphosphate + Stearoyl-CoA (n-C18:0CoA) | cytosol | 6.2.1.3 | k141_31_47 or k141_61_50 or k141_96_23 or k141_96_53 | -
Fatty acid  CoA ligase  octadecenoate | ATP + CoA + Octadecenoate (n-C18:1) → AMP + Octadecenoyl-CoA (n-C18:1CoA) + Diphosphate | cytosol | - | k141_31_47 or k141_61_50 or k141_96_23 or k141_96_53 | -
Fatty-acid--CoA ligase | ATP + CoA + Vaccenic acid → AMP + Diphosphate + Vaccenyl coenzyme A | cytosol | - | k141_31_47 or k141_61_50 or k141_96_23 | -
Linoleic acid:CoA ligase (AMP-forming) | ATP + CoA + Linoleic acid (all cis C18:2) n-6 → AMP + Linoleic coenzyme A + Diphosphate | cytosol | 6.2.1.3 | k141_31_47 or k141_61_50 or k141_96_23 or k141_96_53 | -
Fatty-acid--CoA ligase (octanoate) | ATP + CoA + Octanoate (n-C8:0) → AMP + Octanoyl-CoA (n-C8:0CoA) + Diphosphate | cytosol | 6.2.1.3 | k141_31_47 or k141_61_50 or k141_96_23 or k141_96_53 | -

Subsystem: Fatty acid activation